Glycerolipid metabolism in Saccharomyces cerevisiae S288C (part 1 of 3)
Subsystem of The Consensus Genome-Scale Metabolic Model of Yeast (saranicolesousa/S4WC), a genome-scale metabolic model of Saccharomyces cerevisiae S288C. It holds 364 reactions and 29 genes.

1. alcohol dehydrogenase (glycerol, NADP), EC 1.1.1.-, 1.1.1.21
   D-glyceraldehyde + H+ + NADPH => glycerol + NADP(+)  (cytoplasm)
   Genes: YPR1 or GRE3
   Evidence: PMID 12210903
   KEGG R01041; MetaNetX MNXR95711

2. glycerol kinase, EC 2.7.1.30
   ATP + glycerol => ADP + glycerol 3-phosphate + H+  (cytoplasm)
   Genes: GUT1
   KEGG R00847; MetaNetX MNXR100348

3. glycerol-3-phosphatase, EC 3.1.3.21
   glycerol 3-phosphate + H2O => glycerol + phosphate  (cytoplasm)
   Genes: GPP2 or GPP1
   KEGG R00841; MetaNetX MNXR99894

4. dihydroxyacetone kinase, EC 2.7.1.28, 2.7.1.29
   ATP + glycerone => ADP + dihydroxyacetone phosphate + H+  (cytoplasm)
   Genes: DAK2 or DAK1
   KEGG R01011; MetaNetX MNXR97361

5. glycerol dehydrogenase (NADP-dependent), EC 1.1.1.156
   glycerone + H+ + NADPH => glycerol + NADP(+)  (cytoplasm)
   Genes: GCY1
   Evidence: PMID 11113971
   KEGG R01039; MetaNetX MNXR100327

6. glycerol-3-phosphate acyltransferase (16:0), ER membrane, EC 2.3.1.15, 2.3.1.42
   2 H+ + palmitoyl-CoA + glycerol 3-phosphate => CoA + 1-acyl-sn-glycerol 3-phosphate (16:0)  (endoplasmic reticulum membrane)
   Genes: SCT1 or GPT2
   Evidence: PMID 22345606
   Note: model.S(1281,1000) curated (PR #222)

7. 1-acyl-sn-glycerol-3-phosphate acyltransferase (1-16:0, 2-16:1), ER membrane, EC 2.3.1.23, 2.3.1.51
   palmitoleoyl-CoA(4-) + 1-acyl-sn-glycerol 3-phosphate (16:0) => CoA + phosphatidate (1-16:0, 2-16:1)  (endoplasmic reticulum membrane)
   Genes: ALE1
   Evidence: PMID 22345606

8. PA phosphatase (1-16:0, 2-16:1), ER membrane, EC 3.1.3.4
   H2O + phosphatidate (1-16:0, 2-16:1) => 2 H+ + phosphate + diglyceride (1-16:0, 2-16:1)  (endoplasmic reticulum membrane)
   Genes: PAH1
   Evidence: PMID 22345606
   Note: model.S(1281,1036) curated (PR #222)

9. diacylglycerol acyltransferase (1-16:0, 2-16:1, 3-16:0), ER membrane, EC 2.3.1.20, 2.3.1.22, 2.3.1.26
   palmitoyl-CoA + diglyceride (1-16:0, 2-16:1) => CoA + triglyceride (1-16:0, 2-16:1, 3-16:0)  (endoplasmic reticulum membrane)
   Genes: ARE1 or ARE2 or DGA1
   Evidence: PMID 22345606

10. diacylglycerol acyltransferase (1-16:0, 2-16:1, 3-16:1), ER membrane, EC 2.3.1.20, 2.3.1.22, 2.3.1.26
   palmitoleoyl-CoA(4-) + diglyceride (1-16:0, 2-16:1) => CoA + triglyceride (1-16:0, 2-16:1, 3-16:1)  (endoplasmic reticulum membrane)
   Genes: ARE1 or ARE2 or DGA1
   Evidence: PMID 22345606

11. PE (1-16:0, 2-16:1) diacylglycerol (1-16:0, 2-16:1) acyltransferase, ER membrane, EC 2.3.1.158
   diglyceride (1-16:0, 2-16:1) + phosphatidylethanolamine (1-16:0, 2-16:1) <=> triglyceride (1-16:0, 2-16:1, 3-16:1) + 1-acylglycerophosphoethanolamine (16:0)  (endoplasmic reticulum membrane)
   Genes: LRO1
   Evidence: PMID 22345606

12. PE (1-16:1, 2-16:1) diacylglycerol (1-16:0, 2-16:1) acyltransferase, ER membrane, EC 2.3.1.158
   diglyceride (1-16:0, 2-16:1) + phosphatidylethanolamine (1-16:1, 2-16:1) <=> triglyceride (1-16:0, 2-16:1, 3-16:1) + 1-acylglycerophosphoethanolamine (16:1)  (endoplasmic reticulum membrane)
   Genes: LRO1
   Evidence: PMID 22345606

13. PE (1-18:0, 2-16:1) diacylglycerol (1-16:0, 2-16:1) acyltransferase, ER membrane, EC 2.3.1.158
   diglyceride (1-16:0, 2-16:1) + phosphatidylethanolamine (1-18:0, 2-16:1) <=> triglyceride (1-16:0, 2-16:1, 3-16:1) + 1-acylglycerophosphoethanolamine (18:0)  (endoplasmic reticulum membrane)
   Genes: LRO1
   Evidence: PMID 22345606

14. PE (1-18:1, 2-16:1) diacylglycerol (1-16:0, 2-16:1) acyltransferase, ER membrane, EC 2.3.1.158
   diglyceride (1-16:0, 2-16:1) + phosphatidylethanolamine (1-18:1, 2-16:1) <=> triglyceride (1-16:0, 2-16:1, 3-16:1) + 1-acylglycerophosphoethanolamine (18:1)  (endoplasmic reticulum membrane)
   Genes: LRO1
   Evidence: PMID 22345606

15. PC (1-16:0, 2-16:1) diacylglycerol (1-16:0, 2-16:1) acyltransferase, ER membrane, EC 2.3.1.158
   diglyceride (1-16:0, 2-16:1) + phosphatidylcholine (1-16:0, 2-16:1) <=> triglyceride (1-16:0, 2-16:1, 3-16:1) + 1-acylglycerophosphocholine (16:0)  (endoplasmic reticulum membrane)
   Genes: LRO1
   Evidence: PMID 22345606

16. PC (1-16:1, 2-16:1) diacylglycerol (1-16:0, 2-16:1) acyltransferase, ER membrane, EC 2.3.1.158
   diglyceride (1-16:0, 2-16:1) + phosphatidylcholine (1-16:1, 2-16:1) <=> triglyceride (1-16:0, 2-16:1, 3-16:1) + 1-acylglycerophosphocholine (16:1)  (endoplasmic reticulum membrane)
   Genes: LRO1
   Evidence: PMID 22345606

17. PC (1-18:0, 2-16:1) diacylglycerol (1-16:0, 2-16:1) acyltransferase, ER membrane, EC 2.3.1.158
   diglyceride (1-16:0, 2-16:1) + phosphatidylcholine (1-18:0, 2-16:1) <=> triglyceride (1-16:0, 2-16:1, 3-16:1) + 1-acylglycerophosphocholine (18:0)  (endoplasmic reticulum membrane)
   Genes: LRO1
   Evidence: PMID 22345606

18. PC (1-18:1, 2-16:1) diacylglycerol (1-16:0, 2-16:1) acyltransferase, ER membrane, EC 2.3.1.158
   diglyceride (1-16:0, 2-16:1) + phosphatidylcholine (1-18:1, 2-16:1) <=> triglyceride (1-16:0, 2-16:1, 3-16:1) + 1-acylglycerophosphocholine (18:1)  (endoplasmic reticulum membrane)
   Genes: LRO1
   Evidence: PMID 22345606

19. PC (1-18:1, 2-18:1) diacylglycerol (1-16:0, 2-16:1) acyltransferase, ER membrane, EC 2.3.1.158
   diglyceride (1-16:0, 2-16:1) + phosphatidylcholine (1-18:1, 2-18:1) <=> triglyceride (1-16:0, 2-16:1, 3-18:1) + 1-acylglycerophosphocholine (18:1)  (endoplasmic reticulum membrane)
   Genes: LRO1
   Evidence: PMID 22345606

20. PE (1-16:0, 2-18:1) diacylglycerol (1-16:0, 2-16:1) acyltransferase, ER membrane, EC 2.3.1.158
   diglyceride (1-16:0, 2-16:1) + phosphatidylethanolamine (1-16:0, 2-18:1) <=> triglyceride (1-16:0, 2-16:1, 3-18:1) + 1-acylglycerophosphoethanolamine (16:0)  (endoplasmic reticulum membrane)
   Genes: LRO1
   Evidence: PMID 22345606

21. PE (1-16:1, 2-18:1) diacylglycerol (1-16:0, 2-16:1) acyltransferase, ER membrane, EC 2.3.1.158
   diglyceride (1-16:0, 2-16:1) + phosphatidylethanolamine (1-16:1, 2-18:1) <=> triglyceride (1-16:0, 2-16:1, 3-18:1) + 1-acylglycerophosphoethanolamine (16:1)  (endoplasmic reticulum membrane)
   Genes: LRO1
   Evidence: PMID 22345606

22. PE (1-18:0, 2-18:1) diacylglycerol (1-16:0, 2-16:1) acyltransferase, ER membrane, EC 2.3.1.158
   diglyceride (1-16:0, 2-16:1) + phosphatidylethanolamine (1-18:0, 2-18:1) <=> triglyceride (1-16:0, 2-16:1, 3-18:1) + 1-acylglycerophosphoethanolamine (18:0)  (endoplasmic reticulum membrane)
   Genes: LRO1
   Evidence: PMID 22345606

23. PE (1-18:1, 2-18:1) diacylglycerol (1-16:0, 2-16:1) acyltransferase, ER membrane, EC 2.3.1.158
   diglyceride (1-16:0, 2-16:1) + phosphatidylethanolamine (1-18:1, 2-18:1) <=> triglyceride (1-16:0, 2-16:1, 3-18:1) + 1-acylglycerophosphoethanolamine (18:1)  (endoplasmic reticulum membrane)
   Genes: LRO1
   Evidence: PMID 22345606

24. PC (1-16:0, 2-18:1) diacylglycerol (1-16:0, 2-16:1) acyltransferase, ER membrane, EC 2.3.1.158
   diglyceride (1-16:0, 2-16:1) + phosphatidylcholine (1-16:0, 2-18:1) <=> triglyceride (1-16:0, 2-16:1, 3-18:1) + 1-acylglycerophosphocholine (16:0)  (endoplasmic reticulum membrane)
   Genes: LRO1
   Evidence: PMID 22345606

25. PC (1-16:1, 2-18:1) diacylglycerol (1-16:0, 2-16:1) acyltransferase, ER membrane, EC 2.3.1.158
   diglyceride (1-16:0, 2-16:1) + phosphatidylcholine (1-16:1, 2-18:1) <=> triglyceride (1-16:0, 2-16:1, 3-18:1) + 1-acylglycerophosphocholine (16:1)  (endoplasmic reticulum membrane)
   Genes: LRO1
   Evidence: PMID 22345606

26. PC (1-18:0, 2-18:1) diacylglycerol (1-16:0, 2-16:1) acyltransferase, ER membrane, EC 2.3.1.158
   diglyceride (1-16:0, 2-16:1) + phosphatidylcholine (1-18:0, 2-18:1) <=> triglyceride (1-16:0, 2-16:1, 3-18:1) + 1-acylglycerophosphocholine (18:0)  (endoplasmic reticulum membrane)
   Genes: LRO1
   Evidence: PMID 22345606

27. PC (1-18:0, 2-16:1) diacylglycerol (1-16:1, 2-16:1) acyltransferase, ER membrane, EC 2.3.1.158
   diglyceride (1-16:1, 2-16:1) + phosphatidylcholine (1-18:0, 2-16:1) <=> triglyceride (1-16:1, 2-16:1, 3-16:1) + 1-acylglycerophosphocholine (18:0)  (endoplasmic reticulum membrane)
   Genes: LRO1
   Evidence: PMID 22345606

28. PE (1-16:0, 2-16:1) diacylglycerol (1-16:1, 2-16:1) acyltransferase, ER membrane, EC 2.3.1.158
   diglyceride (1-16:1, 2-16:1) + phosphatidylethanolamine (1-16:0, 2-16:1) <=> triglyceride (1-16:1, 2-16:1, 3-16:1) + 1-acylglycerophosphoethanolamine (16:0)  (endoplasmic reticulum membrane)
   Genes: LRO1
   Evidence: PMID 22345606

29. PE (1-16:1, 2-16:1) diacylglycerol (1-16:1, 2-16:1) acyltransferase, ER membrane, EC 2.3.1.158
   diglyceride (1-16:1, 2-16:1) + phosphatidylethanolamine (1-16:1, 2-16:1) <=> triglyceride (1-16:1, 2-16:1, 3-16:1) + 1-acylglycerophosphoethanolamine (16:1)  (endoplasmic reticulum membrane)
   Genes: LRO1
   Evidence: PMID 22345606

30. PE (1-18:0, 2-16:1) diacylglycerol (1-16:1, 2-16:1) acyltransferase, ER membrane, EC 2.3.1.158
   diglyceride (1-16:1, 2-16:1) + phosphatidylethanolamine (1-18:0, 2-16:1) <=> triglyceride (1-16:1, 2-16:1, 3-16:1) + 1-acylglycerophosphoethanolamine (18:0)  (endoplasmic reticulum membrane)
   Genes: LRO1
   Evidence: PMID 22345606

31. PE (1-18:1, 2-16:1) diacylglycerol (1-16:1, 2-16:1) acyltransferase, ER membrane, EC 2.3.1.158
   diglyceride (1-16:1, 2-16:1) + phosphatidylethanolamine (1-18:1, 2-16:1) <=> triglyceride (1-16:1, 2-16:1, 3-16:1) + 1-acylglycerophosphoethanolamine (18:1)  (endoplasmic reticulum membrane)
   Genes: LRO1
   Evidence: PMID 22345606

32. PC (1-16:0, 2-16:1) diacylglycerol (1-16:1, 2-16:1) acyltransferase, ER membrane, EC 2.3.1.158
   diglyceride (1-16:1, 2-16:1) + phosphatidylcholine (1-16:0, 2-16:1) <=> triglyceride (1-16:1, 2-16:1, 3-16:1) + 1-acylglycerophosphocholine (16:0)  (endoplasmic reticulum membrane)
   Genes: LRO1
   Evidence: PMID 22345606

33. PC (1-16:1, 2-16:1) diacylglycerol (1-16:1, 2-16:1) acyltransferase, ER membrane, EC 2.3.1.158
   diglyceride (1-16:1, 2-16:1) + phosphatidylcholine (1-16:1, 2-16:1) <=> triglyceride (1-16:1, 2-16:1, 3-16:1) + 1-acylglycerophosphocholine (16:1)  (endoplasmic reticulum membrane)
   Genes: LRO1
   Evidence: PMID 22345606

34. PC (1-18:1, 2-16:1) diacylglycerol (1-16:1, 2-16:1) acyltransferase, ER membrane, EC 2.3.1.158
   diglyceride (1-16:1, 2-16:1) + phosphatidylcholine (1-18:1, 2-16:1) <=> triglyceride (1-16:1, 2-16:1, 3-16:1) + 1-acylglycerophosphocholine (18:1)  (endoplasmic reticulum membrane)
   Genes: LRO1
   Evidence: PMID 22345606

35. PC (1-18:1, 2-18:1) diacylglycerol (1-16:1, 2-16:1) acyltransferase, ER membrane, EC 2.3.1.158
   diglyceride (1-16:1, 2-16:1) + phosphatidylcholine (1-18:1, 2-18:1) <=> triglyceride (1-16:1, 2-16:1, 3-18:1) + 1-acylglycerophosphocholine (18:1)  (endoplasmic reticulum membrane)
   Genes: LRO1
   Evidence: PMID 22345606

36. PE (1-16:0, 2-18:1) diacylglycerol (1-16:1, 2-16:1) acyltransferase, ER membrane, EC 2.3.1.158
   diglyceride (1-16:1, 2-16:1) + phosphatidylethanolamine (1-16:0, 2-18:1) <=> triglyceride (1-16:1, 2-16:1, 3-18:1) + 1-acylglycerophosphoethanolamine (16:0)  (endoplasmic reticulum membrane)
   Genes: LRO1
   Evidence: PMID 22345606

37. PE (1-16:1, 2-18:1) diacylglycerol (1-16:1, 2-16:1) acyltransferase, ER membrane, EC 2.3.1.158
   diglyceride (1-16:1, 2-16:1) + phosphatidylethanolamine (1-16:1, 2-18:1) <=> triglyceride (1-16:1, 2-16:1, 3-18:1) + 1-acylglycerophosphoethanolamine (16:1)  (endoplasmic reticulum membrane)
   Genes: LRO1
   Evidence: PMID 22345606

38. PE (1-18:0, 2-18:1) diacylglycerol (1-16:1, 2-16:1) acyltransferase, ER membrane, EC 2.3.1.158
   diglyceride (1-16:1, 2-16:1) + phosphatidylethanolamine (1-18:0, 2-18:1) <=> triglyceride (1-16:1, 2-16:1, 3-18:1) + 1-acylglycerophosphoethanolamine (18:0)  (endoplasmic reticulum membrane)
   Genes: LRO1
   Evidence: PMID 22345606

39. PE (1-18:1, 2-18:1) diacylglycerol (1-16:1, 2-16:1) acyltransferase, ER membrane, EC 2.3.1.158
   diglyceride (1-16:1, 2-16:1) + phosphatidylethanolamine (1-18:1, 2-18:1) <=> triglyceride (1-16:1, 2-16:1, 3-18:1) + 1-acylglycerophosphoethanolamine (18:1)  (endoplasmic reticulum membrane)
   Genes: LRO1
   Evidence: PMID 22345606

40. PC (1-16:0, 2-18:1) diacylglycerol (1-16:1, 2-16:1) acyltransferase, ER membrane, EC 2.3.1.158
   diglyceride (1-16:1, 2-16:1) + phosphatidylcholine (1-16:0, 2-18:1) <=> triglyceride (1-16:1, 2-16:1, 3-18:1) + 1-acylglycerophosphocholine (16:0)  (endoplasmic reticulum membrane)
   Genes: LRO1
   Evidence: PMID 22345606

41. PC (1-16:1, 2-18:1) diacylglycerol (1-16:1, 2-16:1) acyltransferase, ER membrane, EC 2.3.1.158
   diglyceride (1-16:1, 2-16:1) + phosphatidylcholine (1-16:1, 2-18:1) <=> triglyceride (1-16:1, 2-16:1, 3-18:1) + 1-acylglycerophosphocholine (16:1)  (endoplasmic reticulum membrane)
   Genes: LRO1
   Evidence: PMID 22345606

42. PC (1-18:0, 2-18:1) diacylglycerol (1-16:1, 2-16:1) acyltransferase, ER membrane, EC 2.3.1.158
   diglyceride (1-16:1, 2-16:1) + phosphatidylcholine (1-18:0, 2-18:1) <=> triglyceride (1-16:1, 2-16:1, 3-18:1) + 1-acylglycerophosphocholine (18:0)  (endoplasmic reticulum membrane)
   Genes: LRO1
   Evidence: PMID 22345606

43. PC (1-18:0, 2-16:1) diacylglycerol (1-18:0, 2-16:1) acyltransferase, ER membrane, EC 2.3.1.158
   diglyceride (1-18:0, 2-16:1) + phosphatidylcholine (1-18:0, 2-16:1) <=> triglyceride (1-18:0, 2-16:1, 3-16:1) + 1-acylglycerophosphocholine (18:0)  (endoplasmic reticulum membrane)
   Genes: LRO1
   Evidence: PMID 22345606

44. PE (1-16:0, 2-16:1) diacylglycerol (1-18:0, 2-16:1) acyltransferase, ER membrane, EC 2.3.1.158
   diglyceride (1-18:0, 2-16:1) + phosphatidylethanolamine (1-16:0, 2-16:1) <=> triglyceride (1-18:0, 2-16:1, 3-16:1) + 1-acylglycerophosphoethanolamine (16:0)  (endoplasmic reticulum membrane)
   Genes: LRO1
   Evidence: PMID 22345606

45. PE (1-16:1, 2-16:1) diacylglycerol (1-18:0, 2-16:1) acyltransferase, ER membrane, EC 2.3.1.158
   diglyceride (1-18:0, 2-16:1) + phosphatidylethanolamine (1-16:1, 2-16:1) <=> triglyceride (1-18:0, 2-16:1, 3-16:1) + 1-acylglycerophosphoethanolamine (16:1)  (endoplasmic reticulum membrane)
   Genes: LRO1
   Evidence: PMID 22345606

46. PE (1-18:0, 2-16:1) diacylglycerol (1-18:0, 2-16:1) acyltransferase, ER membrane, EC 2.3.1.158
   diglyceride (1-18:0, 2-16:1) + phosphatidylethanolamine (1-18:0, 2-16:1) <=> triglyceride (1-18:0, 2-16:1, 3-16:1) + 1-acylglycerophosphoethanolamine (18:0)  (endoplasmic reticulum membrane)
   Genes: LRO1
   Evidence: PMID 22345606

47. PE (1-18:1, 2-16:1) diacylglycerol (1-18:0, 2-16:1) acyltransferase, ER membrane, EC 2.3.1.158
   diglyceride (1-18:0, 2-16:1) + phosphatidylethanolamine (1-18:1, 2-16:1) <=> triglyceride (1-18:0, 2-16:1, 3-16:1) + 1-acylglycerophosphoethanolamine (18:1)  (endoplasmic reticulum membrane)
   Genes: LRO1
   Evidence: PMID 22345606

48. PC (1-16:0, 2-16:1) diacylglycerol (1-18:0, 2-16:1) acyltransferase, ER membrane, EC 2.3.1.158
   diglyceride (1-18:0, 2-16:1) + phosphatidylcholine (1-16:0, 2-16:1) <=> triglyceride (1-18:0, 2-16:1, 3-16:1) + 1-acylglycerophosphocholine (16:0)  (endoplasmic reticulum membrane)
   Genes: LRO1
   Evidence: PMID 22345606

49. PC (1-16:1, 2-16:1) diacylglycerol (1-18:0, 2-16:1) acyltransferase, ER membrane, EC 2.3.1.158
   diglyceride (1-18:0, 2-16:1) + phosphatidylcholine (1-16:1, 2-16:1) <=> triglyceride (1-18:0, 2-16:1, 3-16:1) + 1-acylglycerophosphocholine (16:1)  (endoplasmic reticulum membrane)
   Genes: LRO1
   Evidence: PMID 22345606

50. PC (1-18:1, 2-16:1) diacylglycerol (1-18:0, 2-16:1) acyltransferase, ER membrane, EC 2.3.1.158
   diglyceride (1-18:0, 2-16:1) + phosphatidylcholine (1-18:1, 2-16:1) <=> triglyceride (1-18:0, 2-16:1, 3-16:1) + 1-acylglycerophosphocholine (18:1)  (endoplasmic reticulum membrane)
   Genes: LRO1
   Evidence: PMID 22345606

51. PC (1-18:1, 2-18:1) diacylglycerol (1-18:0, 2-16:1) acyltransferase, ER membrane, EC 2.3.1.158
   diglyceride (1-18:0, 2-16:1) + phosphatidylcholine (1-18:1, 2-18:1) <=> triglyceride (1-18:0, 2-16:1, 3-18:1) + 1-acylglycerophosphocholine (18:1)  (endoplasmic reticulum membrane)
   Genes: LRO1
   Evidence: PMID 22345606

52. PE (1-16:0, 2-18:1) diacylglycerol (1-18:0, 2-16:1) acyltransferase, ER membrane, EC 2.3.1.158
   diglyceride (1-18:0, 2-16:1) + phosphatidylethanolamine (1-16:0, 2-18:1) <=> triglyceride (1-18:0, 2-16:1, 3-18:1) + 1-acylglycerophosphoethanolamine (16:0)  (endoplasmic reticulum membrane)
   Genes: LRO1
   Evidence: PMID 22345606

53. PE (1-16:1, 2-18:1) diacylglycerol (1-18:0, 2-16:1) acyltransferase, ER membrane, EC 2.3.1.158
   diglyceride (1-18:0, 2-16:1) + phosphatidylethanolamine (1-16:1, 2-18:1) <=> triglyceride (1-18:0, 2-16:1, 3-18:1) + 1-acylglycerophosphoethanolamine (16:1)  (endoplasmic reticulum membrane)
   Genes: LRO1
   Evidence: PMID 22345606

54. PE (1-18:0, 2-18:1) diacylglycerol (1-18:0, 2-16:1) acyltransferase, ER membrane, EC 2.3.1.158
   diglyceride (1-18:0, 2-16:1) + phosphatidylethanolamine (1-18:0, 2-18:1) <=> triglyceride (1-18:0, 2-16:1, 3-18:1) + 1-acylglycerophosphoethanolamine (18:0)  (endoplasmic reticulum membrane)
   Genes: LRO1
   Evidence: PMID 22345606

55. PE (1-18:1, 2-18:1) diacylglycerol (1-18:0, 2-16:1) acyltransferase, ER membrane, EC 2.3.1.158
   diglyceride (1-18:0, 2-16:1) + phosphatidylethanolamine (1-18:1, 2-18:1) <=> triglyceride (1-18:0, 2-16:1, 3-18:1) + 1-acylglycerophosphoethanolamine (18:1)  (endoplasmic reticulum membrane)
   Genes: LRO1
   Evidence: PMID 22345606

56. PC (1-16:0, 2-18:1) diacylglycerol (1-18:0, 2-16:1) acyltransferase, ER membrane, EC 2.3.1.158
   diglyceride (1-18:0, 2-16:1) + phosphatidylcholine (1-16:0, 2-18:1) <=> triglyceride (1-18:0, 2-16:1, 3-18:1) + 1-acylglycerophosphocholine (16:0)  (endoplasmic reticulum membrane)
   Genes: LRO1
   Evidence: PMID 22345606

57. PC (1-16:1, 2-18:1) diacylglycerol (1-18:0, 2-16:1) acyltransferase, ER membrane, EC 2.3.1.158
   diglyceride (1-18:0, 2-16:1) + phosphatidylcholine (1-16:1, 2-18:1) <=> triglyceride (1-18:0, 2-16:1, 3-18:1) + 1-acylglycerophosphocholine (16:1)  (endoplasmic reticulum membrane)
   Genes: LRO1
   Evidence: PMID 22345606

58. PC (1-18:0, 2-18:1) diacylglycerol (1-18:0, 2-16:1) acyltransferase, ER membrane, EC 2.3.1.158
   diglyceride (1-18:0, 2-16:1) + phosphatidylcholine (1-18:0, 2-18:1) <=> triglyceride (1-18:0, 2-16:1, 3-18:1) + 1-acylglycerophosphocholine (18:0)  (endoplasmic reticulum membrane)
   Genes: LRO1
   Evidence: PMID 22345606

59. PC (1-18:0, 2-16:1) diacylglycerol (1-18:1, 2-16:1) acyltransferase, ER membrane, EC 2.3.1.158
   diglyceride (1-18:1, 2-16:1) + phosphatidylcholine (1-18:0, 2-16:1) <=> triglyceride (1-18:1, 2-16:1, 3-16:1) + 1-acylglycerophosphocholine (18:0)  (endoplasmic reticulum membrane)
   Genes: LRO1
   Evidence: PMID 22345606

60. PE (1-16:0, 2-16:1) diacylglycerol (1-18:1, 2-16:1) acyltransferase, ER membrane, EC 2.3.1.158
   diglyceride (1-18:1, 2-16:1) + phosphatidylethanolamine (1-16:0, 2-16:1) <=> triglyceride (1-18:1, 2-16:1, 3-16:1) + 1-acylglycerophosphoethanolamine (16:0)  (endoplasmic reticulum membrane)
   Genes: LRO1
   Evidence: PMID 22345606

61. PE (1-16:1, 2-16:1) diacylglycerol (1-18:1, 2-16:1) acyltransferase, ER membrane, EC 2.3.1.158
   diglyceride (1-18:1, 2-16:1) + phosphatidylethanolamine (1-16:1, 2-16:1) <=> triglyceride (1-18:1, 2-16:1, 3-16:1) + 1-acylglycerophosphoethanolamine (16:1)  (endoplasmic reticulum membrane)
   Genes: LRO1
   Evidence: PMID 22345606

62. PE (1-18:0, 2-16:1) diacylglycerol (1-18:1, 2-16:1) acyltransferase, ER membrane, EC 2.3.1.158
   diglyceride (1-18:1, 2-16:1) + phosphatidylethanolamine (1-18:0, 2-16:1) <=> triglyceride (1-18:1, 2-16:1, 3-16:1) + 1-acylglycerophosphoethanolamine (18:0)  (endoplasmic reticulum membrane)
   Genes: LRO1
   Evidence: PMID 22345606

63. PE (1-18:1, 2-16:1) diacylglycerol (1-18:1, 2-16:1) acyltransferase, ER membrane, EC 2.3.1.158
   diglyceride (1-18:1, 2-16:1) + phosphatidylethanolamine (1-18:1, 2-16:1) <=> triglyceride (1-18:1, 2-16:1, 3-16:1) + 1-acylglycerophosphoethanolamine (18:1)  (endoplasmic reticulum membrane)
   Genes: LRO1
   Evidence: PMID 22345606

64. PC (1-16:0, 2-16:1) diacylglycerol (1-18:1, 2-16:1) acyltransferase, ER membrane, EC 2.3.1.158
   diglyceride (1-18:1, 2-16:1) + phosphatidylcholine (1-16:0, 2-16:1) <=> triglyceride (1-18:1, 2-16:1, 3-16:1) + 1-acylglycerophosphocholine (16:0)  (endoplasmic reticulum membrane)
   Genes: LRO1
   Evidence: PMID 22345606

65. PC (1-16:1, 2-16:1) diacylglycerol (1-18:1, 2-16:1) acyltransferase, ER membrane, EC 2.3.1.158
   diglyceride (1-18:1, 2-16:1) + phosphatidylcholine (1-16:1, 2-16:1) <=> triglyceride (1-18:1, 2-16:1, 3-16:1) + 1-acylglycerophosphocholine (16:1)  (endoplasmic reticulum membrane)
   Genes: LRO1
   Evidence: PMID 22345606

66. PC (1-18:1, 2-16:1) diacylglycerol (1-18:1, 2-16:1) acyltransferase, ER membrane, EC 2.3.1.158
   diglyceride (1-18:1, 2-16:1) + phosphatidylcholine (1-18:1, 2-16:1) <=> triglyceride (1-18:1, 2-16:1, 3-16:1) + 1-acylglycerophosphocholine (18:1)  (endoplasmic reticulum membrane)
   Genes: LRO1
   Evidence: PMID 22345606

67. PC (1-18:1, 2-18:1) diacylglycerol (1-18:1, 2-16:1) acyltransferase, ER membrane, EC 2.3.1.158
   diglyceride (1-18:1, 2-16:1) + phosphatidylcholine (1-18:1, 2-18:1) <=> triglyceride (1-18:1, 2-16:1, 3-18:1) + 1-acylglycerophosphocholine (18:1)  (endoplasmic reticulum membrane)
   Genes: LRO1
   Evidence: PMID 22345606

68. PE (1-16:0, 2-18:1) diacylglycerol (1-18:1, 2-16:1) acyltransferase, ER membrane, EC 2.3.1.158
   diglyceride (1-18:1, 2-16:1) + phosphatidylethanolamine (1-16:0, 2-18:1) <=> triglyceride (1-18:1, 2-16:1, 3-18:1) + 1-acylglycerophosphoethanolamine (16:0)  (endoplasmic reticulum membrane)
   Genes: LRO1
   Evidence: PMID 22345606

69. PE (1-16:1, 2-18:1) diacylglycerol (1-18:1, 2-16:1) acyltransferase, ER membrane, EC 2.3.1.158
   diglyceride (1-18:1, 2-16:1) + phosphatidylethanolamine (1-16:1, 2-18:1) <=> triglyceride (1-18:1, 2-16:1, 3-18:1) + 1-acylglycerophosphoethanolamine (16:1)  (endoplasmic reticulum membrane)
   Genes: LRO1
   Evidence: PMID 22345606

70. PE (1-18:0, 2-18:1) diacylglycerol (1-18:1, 2-16:1) acyltransferase, ER membrane, EC 2.3.1.158
   diglyceride (1-18:1, 2-16:1) + phosphatidylethanolamine (1-18:0, 2-18:1) <=> triglyceride (1-18:1, 2-16:1, 3-18:1) + 1-acylglycerophosphoethanolamine (18:0)  (endoplasmic reticulum membrane)
   Genes: LRO1
   Evidence: PMID 22345606

71. PE (1-18:1, 2-18:1) diacylglycerol (1-18:1, 2-16:1) acyltransferase, ER membrane, EC 2.3.1.158
   diglyceride (1-18:1, 2-16:1) + phosphatidylethanolamine (1-18:1, 2-18:1) <=> triglyceride (1-18:1, 2-16:1, 3-18:1) + 1-acylglycerophosphoethanolamine (18:1)  (endoplasmic reticulum membrane)
   Genes: LRO1
   Evidence: PMID 22345606

72. PC (1-16:0, 2-18:1) diacylglycerol (1-18:1, 2-16:1) acyltransferase, ER membrane, EC 2.3.1.158
   diglyceride (1-18:1, 2-16:1) + phosphatidylcholine (1-16:0, 2-18:1) <=> triglyceride (1-18:1, 2-16:1, 3-18:1) + 1-acylglycerophosphocholine (16:0)  (endoplasmic reticulum membrane)
   Genes: LRO1
   Evidence: PMID 22345606

73. PC (1-16:1, 2-18:1) diacylglycerol (1-18:1, 2-16:1) acyltransferase, ER membrane, EC 2.3.1.158
   diglyceride (1-18:1, 2-16:1) + phosphatidylcholine (1-16:1, 2-18:1) <=> triglyceride (1-18:1, 2-16:1, 3-18:1) + 1-acylglycerophosphocholine (16:1)  (endoplasmic reticulum membrane)
   Genes: LRO1
   Evidence: PMID 22345606

74. PC (1-18:0, 2-18:1) diacylglycerol (1-18:1, 2-16:1) acyltransferase, ER membrane, EC 2.3.1.158
   diglyceride (1-18:1, 2-16:1) + phosphatidylcholine (1-18:0, 2-18:1) <=> triglyceride (1-18:1, 2-16:1, 3-18:1) + 1-acylglycerophosphocholine (18:0)  (endoplasmic reticulum membrane)
   Genes: LRO1
   Evidence: PMID 22345606

75. PC (1-18:0, 2-16:1) diacylglycerol (1-16:0, 2-18:1) acyltransferase, ER membrane, EC 2.3.1.158
   diglyceride (1-16:0, 2-18:1) + phosphatidylcholine (1-18:0, 2-16:1) <=> triglyceride (1-16:0, 2-18:1, 3-16:1) + 1-acylglycerophosphocholine (18:0)  (endoplasmic reticulum membrane)
   Genes: LRO1
   Evidence: PMID 22345606

76. PE (1-16:0, 2-16:1) diacylglycerol (1-16:0, 2-18:1) acyltransferase, ER membrane, EC 2.3.1.158
   diglyceride (1-16:0, 2-18:1) + phosphatidylethanolamine (1-16:0, 2-16:1) <=> triglyceride (1-16:0, 2-18:1, 3-16:1) + 1-acylglycerophosphoethanolamine (16:0)  (endoplasmic reticulum membrane)
   Genes: LRO1
   Evidence: PMID 22345606

77. PE (1-16:1, 2-16:1) diacylglycerol (1-16:0, 2-18:1) acyltransferase, ER membrane, EC 2.3.1.158
   diglyceride (1-16:0, 2-18:1) + phosphatidylethanolamine (1-16:1, 2-16:1) <=> triglyceride (1-16:0, 2-18:1, 3-16:1) + 1-acylglycerophosphoethanolamine (16:1)  (endoplasmic reticulum membrane)
   Genes: LRO1
   Evidence: PMID 22345606

78. PE (1-18:0, 2-16:1) diacylglycerol (1-16:0, 2-18:1) acyltransferase, ER membrane, EC 2.3.1.158
   diglyceride (1-16:0, 2-18:1) + phosphatidylethanolamine (1-18:0, 2-16:1) <=> triglyceride (1-16:0, 2-18:1, 3-16:1) + 1-acylglycerophosphoethanolamine (18:0)  (endoplasmic reticulum membrane)
   Genes: LRO1
   Evidence: PMID 22345606

79. PE (1-18:1, 2-16:1) diacylglycerol (1-16:0, 2-18:1) acyltransferase, ER membrane, EC 2.3.1.158
   diglyceride (1-16:0, 2-18:1) + phosphatidylethanolamine (1-18:1, 2-16:1) <=> triglyceride (1-16:0, 2-18:1, 3-16:1) + 1-acylglycerophosphoethanolamine (18:1)  (endoplasmic reticulum membrane)
   Genes: LRO1
   Evidence: PMID 22345606

80. PC (1-16:0, 2-16:1) diacylglycerol (1-16:0, 2-18:1) acyltransferase, ER membrane, EC 2.3.1.158
   diglyceride (1-16:0, 2-18:1) + phosphatidylcholine (1-16:0, 2-16:1) <=> triglyceride (1-16:0, 2-18:1, 3-16:1) + 1-acylglycerophosphocholine (16:0)  (endoplasmic reticulum membrane)
   Genes: LRO1
   Evidence: PMID 22345606

81. PC (1-16:1, 2-16:1) diacylglycerol (1-16:0, 2-18:1) acyltransferase, ER membrane, EC 2.3.1.158
   diglyceride (1-16:0, 2-18:1) + phosphatidylcholine (1-16:1, 2-16:1) <=> triglyceride (1-16:0, 2-18:1, 3-16:1) + 1-acylglycerophosphocholine (16:1)  (endoplasmic reticulum membrane)
   Genes: LRO1
   Evidence: PMID 22345606

82. PC (1-18:1, 2-16:1) diacylglycerol (1-16:0, 2-18:1) acyltransferase, ER membrane, EC 2.3.1.158
   diglyceride (1-16:0, 2-18:1) + phosphatidylcholine (1-18:1, 2-16:1) <=> triglyceride (1-16:0, 2-18:1, 3-16:1) + 1-acylglycerophosphocholine (18:1)  (endoplasmic reticulum membrane)
   Genes: LRO1
   Evidence: PMID 22345606

83. PC (1-18:1, 2-18:1) diacylglycerol (1-16:0, 2-18:1) acyltransferase, ER membrane, EC 2.3.1.158
   diglyceride (1-16:0, 2-18:1) + phosphatidylcholine (1-18:1, 2-18:1) <=> triglyceride (1-16:0, 2-18:1, 3-18:1) + 1-acylglycerophosphocholine (18:1)  (endoplasmic reticulum membrane)
   Genes: LRO1
   Evidence: PMID 22345606

84. PE (1-16:0, 2-18:1) diacylglycerol (1-16:0, 2-18:1) acyltransferase, ER membrane, EC 2.3.1.158
   diglyceride (1-16:0, 2-18:1) + phosphatidylethanolamine (1-16:0, 2-18:1) <=> triglyceride (1-16:0, 2-18:1, 3-18:1) + 1-acylglycerophosphoethanolamine (16:0)  (endoplasmic reticulum membrane)
   Genes: LRO1
   Evidence: PMID 22345606

85. PE (1-16:1, 2-18:1) diacylglycerol (1-16:0, 2-18:1) acyltransferase, ER membrane, EC 2.3.1.158
   diglyceride (1-16:0, 2-18:1) + phosphatidylethanolamine (1-16:1, 2-18:1) <=> triglyceride (1-16:0, 2-18:1, 3-18:1) + 1-acylglycerophosphoethanolamine (16:1)  (endoplasmic reticulum membrane)
   Genes: LRO1
   Evidence: PMID 22345606

86. PE (1-18:0, 2-18:1) diacylglycerol (1-16:0, 2-18:1) acyltransferase, ER membrane, EC 2.3.1.158
   diglyceride (1-16:0, 2-18:1) + phosphatidylethanolamine (1-18:0, 2-18:1) <=> triglyceride (1-16:0, 2-18:1, 3-18:1) + 1-acylglycerophosphoethanolamine (18:0)  (endoplasmic reticulum membrane)
   Genes: LRO1
   Evidence: PMID 22345606

87. PE (1-18:1, 2-18:1) diacylglycerol (1-16:0, 2-18:1) acyltransferase, ER membrane, EC 2.3.1.158
   diglyceride (1-16:0, 2-18:1) + phosphatidylethanolamine (1-18:1, 2-18:1) <=> triglyceride (1-16:0, 2-18:1, 3-18:1) + 1-acylglycerophosphoethanolamine (18:1)  (endoplasmic reticulum membrane)
   Genes: LRO1
   Evidence: PMID 22345606

88. PC (1-16:0, 2-18:1) diacylglycerol (1-16:0, 2-18:1) acyltransferase, ER membrane, EC 2.3.1.158
   diglyceride (1-16:0, 2-18:1) + phosphatidylcholine (1-16:0, 2-18:1) <=> triglyceride (1-16:0, 2-18:1, 3-18:1) + 1-acylglycerophosphocholine (16:0)  (endoplasmic reticulum membrane)
   Genes: LRO1
   Evidence: PMID 22345606

89. PC (1-16:1, 2-18:1) diacylglycerol (1-16:0, 2-18:1) acyltransferase, ER membrane, EC 2.3.1.158
   diglyceride (1-16:0, 2-18:1) + phosphatidylcholine (1-16:1, 2-18:1) <=> triglyceride (1-16:0, 2-18:1, 3-18:1) + 1-acylglycerophosphocholine (16:1)  (endoplasmic reticulum membrane)
   Genes: LRO1
   Evidence: PMID 22345606

90. PC (1-18:0, 2-18:1) diacylglycerol (1-16:0, 2-18:1) acyltransferase, ER membrane, EC 2.3.1.158
   diglyceride (1-16:0, 2-18:1) + phosphatidylcholine (1-18:0, 2-18:1) <=> triglyceride (1-16:0, 2-18:1, 3-18:1) + 1-acylglycerophosphocholine (18:0)  (endoplasmic reticulum membrane)
   Genes: LRO1
   Evidence: PMID 22345606

91. PC (1-18:0, 2-16:1) diacylglycerol (1-16:1, 2-18:1) acyltransferase, ER membrane, EC 2.3.1.158
   diglyceride (1-16:1, 2-18:1) + phosphatidylcholine (1-18:0, 2-16:1) <=> triglyceride (1-16:1, 2-18:1, 3-16:1) + 1-acylglycerophosphocholine (18:0)  (endoplasmic reticulum membrane)
   Genes: LRO1
   Evidence: PMID 22345606

92. PE (1-16:0, 2-16:1) diacylglycerol (1-16:1, 2-18:1) acyltransferase, ER membrane, EC 2.3.1.158
   diglyceride (1-16:1, 2-18:1) + phosphatidylethanolamine (1-16:0, 2-16:1) <=> triglyceride (1-16:1, 2-18:1, 3-16:1) + 1-acylglycerophosphoethanolamine (16:0)  (endoplasmic reticulum membrane)
   Genes: LRO1
   Evidence: PMID 22345606

93. PE (1-16:1, 2-16:1) diacylglycerol (1-16:1, 2-18:1) acyltransferase, ER membrane, EC 2.3.1.158
   diglyceride (1-16:1, 2-18:1) + phosphatidylethanolamine (1-16:1, 2-16:1) <=> triglyceride (1-16:1, 2-18:1, 3-16:1) + 1-acylglycerophosphoethanolamine (16:1)  (endoplasmic reticulum membrane)
   Genes: LRO1
   Evidence: PMID 22345606

94. PE (1-18:0, 2-16:1) diacylglycerol (1-16:1, 2-18:1) acyltransferase, ER membrane, EC 2.3.1.158
   diglyceride (1-16:1, 2-18:1) + phosphatidylethanolamine (1-18:0, 2-16:1) <=> triglyceride (1-16:1, 2-18:1, 3-16:1) + 1-acylglycerophosphoethanolamine (18:0)  (endoplasmic reticulum membrane)
   Genes: LRO1
   Evidence: PMID 22345606

95. PE (1-18:1, 2-16:1) diacylglycerol (1-16:1, 2-18:1) acyltransferase, ER membrane, EC 2.3.1.158
   diglyceride (1-16:1, 2-18:1) + phosphatidylethanolamine (1-18:1, 2-16:1) <=> triglyceride (1-16:1, 2-18:1, 3-16:1) + 1-acylglycerophosphoethanolamine (18:1)  (endoplasmic reticulum membrane)
   Genes: LRO1
   Evidence: PMID 22345606

96. PC (1-16:0, 2-16:1) diacylglycerol (1-16:1, 2-18:1) acyltransferase, ER membrane, EC 2.3.1.158
   diglyceride (1-16:1, 2-18:1) + phosphatidylcholine (1-16:0, 2-16:1) <=> triglyceride (1-16:1, 2-18:1, 3-16:1) + 1-acylglycerophosphocholine (16:0)  (endoplasmic reticulum membrane)
   Genes: LRO1
   Evidence: PMID 22345606

97. PC (1-16:1, 2-16:1) diacylglycerol (1-16:1, 2-18:1) acyltransferase, ER membrane, EC 2.3.1.158
   diglyceride (1-16:1, 2-18:1) + phosphatidylcholine (1-16:1, 2-16:1) <=> triglyceride (1-16:1, 2-18:1, 3-16:1) + 1-acylglycerophosphocholine (16:1)  (endoplasmic reticulum membrane)
   Genes: LRO1
   Evidence: PMID 22345606

98. PC (1-18:1, 2-16:1) diacylglycerol (1-16:1, 2-18:1) acyltransferase, ER membrane, EC 2.3.1.158
   diglyceride (1-16:1, 2-18:1) + phosphatidylcholine (1-18:1, 2-16:1) <=> triglyceride (1-16:1, 2-18:1, 3-16:1) + 1-acylglycerophosphocholine (18:1)  (endoplasmic reticulum membrane)
   Genes: LRO1
   Evidence: PMID 22345606

99. PC (1-18:1, 2-18:1) diacylglycerol (1-16:1, 2-18:1) acyltransferase, ER membrane, EC 2.3.1.158
   diglyceride (1-16:1, 2-18:1) + phosphatidylcholine (1-18:1, 2-18:1) <=> triglyceride (1-16:1, 2-18:1, 3-18:1) + 1-acylglycerophosphocholine (18:1)  (endoplasmic reticulum membrane)
   Genes: LRO1
   Evidence: PMID 22345606

100. PE (1-16:0, 2-18:1) diacylglycerol (1-16:1, 2-18:1) acyltransferase, ER membrane, EC 2.3.1.158
   diglyceride (1-16:1, 2-18:1) + phosphatidylethanolamine (1-16:0, 2-18:1) <=> triglyceride (1-16:1, 2-18:1, 3-18:1) + 1-acylglycerophosphoethanolamine (16:0)  (endoplasmic reticulum membrane)
   Genes: LRO1
   Evidence: PMID 22345606

101. PE (1-16:1, 2-18:1) diacylglycerol (1-16:1, 2-18:1) acyltransferase, ER membrane, EC 2.3.1.158
   diglyceride (1-16:1, 2-18:1) + phosphatidylethanolamine (1-16:1, 2-18:1) <=> triglyceride (1-16:1, 2-18:1, 3-18:1) + 1-acylglycerophosphoethanolamine (16:1)  (endoplasmic reticulum membrane)
   Genes: LRO1
   Evidence: PMID 22345606

102. PE (1-18:0, 2-18:1) diacylglycerol (1-16:1, 2-18:1) acyltransferase, ER membrane, EC 2.3.1.158
   diglyceride (1-16:1, 2-18:1) + phosphatidylethanolamine (1-18:0, 2-18:1) <=> triglyceride (1-16:1, 2-18:1, 3-18:1) + 1-acylglycerophosphoethanolamine (18:0)  (endoplasmic reticulum membrane)
   Genes: LRO1
   Evidence: PMID 22345606

103. PE (1-18:1, 2-18:1) diacylglycerol (1-16:1, 2-18:1) acyltransferase, ER membrane, EC 2.3.1.158
   diglyceride (1-16:1, 2-18:1) + phosphatidylethanolamine (1-18:1, 2-18:1) <=> triglyceride (1-16:1, 2-18:1, 3-18:1) + 1-acylglycerophosphoethanolamine (18:1)  (endoplasmic reticulum membrane)
   Genes: LRO1
   Evidence: PMID 22345606

104. PC (1-16:0, 2-18:1) diacylglycerol (1-16:1, 2-18:1) acyltransferase, ER membrane, EC 2.3.1.158
   diglyceride (1-16:1, 2-18:1) + phosphatidylcholine (1-16:0, 2-18:1) <=> triglyceride (1-16:1, 2-18:1, 3-18:1) + 1-acylglycerophosphocholine (16:0)  (endoplasmic reticulum membrane)
   Genes: LRO1
   Evidence: PMID 22345606

105. PC (1-16:1, 2-18:1) diacylglycerol (1-16:1, 2-18:1) acyltransferase, ER membrane, EC 2.3.1.158
   diglyceride (1-16:1, 2-18:1) + phosphatidylcholine (1-16:1, 2-18:1) <=> triglyceride (1-16:1, 2-18:1, 3-18:1) + 1-acylglycerophosphocholine (16:1)  (endoplasmic reticulum membrane)
   Genes: LRO1
   Evidence: PMID 22345606

106. PC (1-18:0, 2-18:1) diacylglycerol (1-16:1, 2-18:1) acyltransferase, ER membrane, EC 2.3.1.158
   diglyceride (1-16:1, 2-18:1) + phosphatidylcholine (1-18:0, 2-18:1) <=> triglyceride (1-16:1, 2-18:1, 3-18:1) + 1-acylglycerophosphocholine (18:0)  (endoplasmic reticulum membrane)
   Genes: LRO1
   Evidence: PMID 22345606

107. PC (1-18:0, 2-16:1) diacylglycerol (1-18:0, 2-18:1) acyltransferase, ER membrane, EC 2.3.1.158
   diglyceride (1-18:0, 2-18:1) + phosphatidylcholine (1-18:0, 2-16:1) <=> triglyceride (1-18:0, 2-18:1, 3-16:1) + 1-acylglycerophosphocholine (18:0)  (endoplasmic reticulum membrane)
   Genes: LRO1
   Evidence: PMID 22345606

108. PE (1-16:0, 2-16:1) diacylglycerol (1-18:0, 2-18:1) acyltransferase, ER membrane, EC 2.3.1.158
   diglyceride (1-18:0, 2-18:1) + phosphatidylethanolamine (1-16:0, 2-16:1) <=> triglyceride (1-18:0, 2-18:1, 3-16:1) + 1-acylglycerophosphoethanolamine (16:0)  (endoplasmic reticulum membrane)
   Genes: LRO1
   Evidence: PMID 22345606